Glycerophospholipid metabolism in Secundilactobacillus oryzae JCM 18671
Subsystem of Lactobacillus oryzae JCM 18671 (Tjmoutinho/Lactobacillus), a genome-scale metabolic model of Secundilactobacillus oryzae JCM 18671. It holds 8 reactions and 7 genes.
The model file names no subsystems; reactions are grouped by the subsystem or pathway that their identifiers have in BiGG, VMH, KEGG or MetaCyc, so a group may be only a fragment of its pathway.

1. sn-Glycero-3-phosphocholine glycerophosphohydrolase, EC 3.1.4.2, 3.1.4.46
   H2O + Glycerophosphocholine → H+ + Glycerol-3-phosphate + Choline  (cytosol)
   Genes: 1291743_._4_._peg_._315

2. sn-Glycerol-3-phosphate:NADP+ 2-oxidoreductase, EC 1.1.1.94
   NADP + Glycerol-3-phosphate ⇌ NADPH + H+ + Glycerone-phosphate  (cytosol)
   Genes: (1291743_._4_._peg_._2119 or 1291743_._4_._peg_._2120) or (1291743_._4_._peg_._2119 or 1291743_._4_._peg_._2120)

3. sn-Glycerol-3-phosphate:NAD+ 2-oxidoreductase, EC 1.1.1.8, 1.1.1.94
   NAD + Glycerol-3-phosphate ⇌ NADH + H+ + Glycerone-phosphate  (cytosol)
   Genes: (1291743_._4_._peg_._2119 or 1291743_._4_._peg_._2120) or (1291743_._4_._peg_._2119 or 1291743_._4_._peg_._2120)

4. sn-Glycero-3-phosphoethanolamine glycerophosphohydrolase, EC 3.1.4.2, 3.1.4.46
   H2O + Glycerophosphoethanolamine ⇌ H+ + Glycerol-3-phosphate + Aminoethanol  (cytosol)
   Genes: 1291743_._4_._peg_._315

5. CTP:sn-glycerol-3-phosphate cytidylyltransferase, EC 2.7.7.39
   CTP + Glycerol-3-phosphate ⇌ PPi + CDPglycerol  (cytosol)
   Genes: 1291743_._4_._peg_._1959

6. ethanolamine ammonia-lyase (acetaldehyde-forming), EC 4.3.1.7
   Aminoethanol ⇌ NH3 + Acetaldehyde  (cytosol)
   Genes: 1291743_._4_._peg_._666

7. ATP:choline phosphotransferase, EC 2.7.1.32
   ATP + Choline ⇌ ADP + H+ + Phosphocholine  (cytosol)
   Genes: 1291743_._4_._peg_._1436

8. CTP:ethanolamine-phosphate cytidylyltransferase, EC 2.7.7.14
   CTP + Phosphoethanolamine ⇌ PPi + CDPethanolamine  (cytosol)
   Genes: 1291743_._4_._peg_._363

Genes: 1291743_._4_._peg_._666, 1291743_._4_._peg_._2119, 1291743_._4_._peg_._2120, 1291743_._4_._peg_._315, 1291743_._4_._peg_._363, 1291743_._4_._peg_._1436, 1291743_._4_._peg_._1959